One subsystem of GCF_009876415.1 (pascalaldo/bigg_models_data), a genome-scale metabolic model of an organism or community that the file does not name: 3 reactions and 2 genes.
The model file names no subsystems; reactions are grouped by the subsystem or pathway that their identifiers have in BiGG, VMH, KEGG or MetaCyc, so a group may be only a fragment of its pathway.

- L-Serine → 2-aminoprop-2-enoate + H2O + H+ in the cytosol. SERDA, encoded by CLOINNGCF_009876415_22050.
- 2-aminoprop-2-enoate + H2O + H+ → Ammonium + Pyruvate in the cytosol. APDH, no gene assigned.
- L-Serine ⇌ D-Serine in the cytosol. Serine racemase (EC 5.1.1.10, 5.1.1.18), encoded by CLOINNGCF_009876415_06100. Rhea 10980, 10981; KEGG R00589; MetaNetX MNXR104348.

Genes: CLOINNGCF_009876415_22050, CLOINNGCF_009876415_06100

Subsystem: Glycine, serine and threonine metabolism